AUG15_reduced_model_CF_ZeLa_P6_Bio144 (LewisLabUCSD/iCHO3K): genome-scale metabolic model of an organism or community that the file does not name
File AUG15_reduced_model_CF_ZeLa_P6_Bio144.mat in the GitHub repository LewisLabUCSD/iCHO3K.

The model has 4632 reactions, 3113 metabolites and 2278 genes. Metabolites by compartment: cytosol 1010, mitochondrion 668, endoplasmic reticulum 385, peroxisome 325, extracellular space 267, lysosome 211, Golgi apparatus 181, nucleus 65, mitochondrial intermembrane space 1.

Subsystems (reactions, genes):
- FATTY ACID METABOLISM: 1197, 124
- TRANSPORT, EXTRACELLULAR: 842, 175
- TRANSPORT, MITOCHONDRIAL: 290, 78
- CHOLESTEROL METABOLISM: 178, 33
- NUCLEOTIDE METABOLISM: 167, 138
- TRANSPORT, ENDOPLASMIC RETICULAR: 109, 32
- EXTRACELLULAR EXCHANGE: 108, 0
- UNASSIGNED: 98, 518
- EXCHANGE/DEMAND/SINK: 85, 33
- KERATAN SULFATE METABOLISM: 75, 12
- GLYCEROPHOSPHOLIPID METABOLISM: 68, 113
- N-GLYCAN METABOLISM: 67, 66
- KERATAN SULFATE SYNTHESIS: 59, 23
- TRANSPORT, LYSOSOMAL: 59, 14
- TRANSPORT, PEROXISOMAL: 58, 28
- BILE ACID SYNTHESIS: 49, 42
- SPHINGOLIPID METABOLISM: 46, 95
- CHONDROITIN SULFATE DEGRADATION: 44, 13
- CHONDROITIN SYNTHESIS: 44, 40
- TRANSPORT, GOLGI APPARATUS: 41, 31
- INOSITOL PHOSPHATE METABOLISM: 41, 98
- GLYCOLYSIS/GLUCONEOGENESIS: 40, 84
- FOLATE METABOLISM: 37, 11
- TRANSPORT, NUCLEAR: 35, 2
- GLYCOSPHINGOLIPID METABOLISM: 35, 45
- PURINE METABOLISM: 34, 27
- EICOSANOID METABOLISM: 31, 35
- PYRIMIDINE METABOLISM: 30, 32
- ARGININE AND PROLINE METABOLISM: 29, 30
- PENTOSE PHOSPHATE PATHWAY: 27, 28
- HEPARAN SULFATE DEGRADATION: 27, 8
- VALINE, LEUCINE, AND ISOLEUCINE METABOLISM: 26, 38
- NAD METABOLISM: 25, 38
- TYROSINE METABOLISM: 23, 39
- UREA CYCLE: 22, 25
- TRYPTOPHAN METABOLISM: 22, 45
- METHIONINE AND CYSTEINE METABOLISM: 21, 27
- AMINOSUGAR METABOLISM: 21, 18
- PHOSPHATIDYLINOSITOL PHOSPHATE METABOLISM: 21, 22
- LYSINE METABOLISM: 21, 49
- UBIQUINONE AND OTHER TERPENOID-QUINONE SYNTHESIS: 20, 7
- CITRIC ACID CYCLE: 19, 27
- FRUCTOSE AND MANNOSE METABOLISM: 19, 25
- COA METABOLISM: 19, 13
- PYRUVATE METABOLISM: 19, 31
- GLUTATHIONE METABOLISM: 17, 20
- GLYCINE, SERINE, ALANINE AND THREONINE METABOLISM: 16, 21
- TETRAHYDROBIOPTERIN METABOLISM: 14, 6
- PORPHYRIN METABOLISM: 13, 13
- ARACHIDONIC ACID METABOLISM: 11, 15
- VITAMIN B6 METABOLISM: 10, 5
- GALACTOSE METABOLISM: 10, 17
- BETA-ALANINE METABOLISM: 9, 23
- GLUTAMATE METABOLISM: 9, 13
- PHENYLALANINE METABOLISM: 9, 29
- STARCH AND SUCROSE METABOLISM: 9, 9
- GLYCEROLIPID METABOLISM: 9, 20
- PROTEIN ASSEMBLY: 8, 18
- PROPANOATE METABOLISM: 8, 13
- ALANINE AND ASPARTATE METABOLISM: 7, 7
- GLYOXYLATE AND DICARBOXYLATE METABOLISM: 7, 25
- O-GLYCAN SYNTHESIS: 7, 27
- STEROID METABOLISM: 7, 14
- BIOMASS: 6, 60
- BLOOD GROUP SYNTHESIS: 6, 13
- C5-BRANCHED DIBASIC ACID METABOLISM: 6, 4
- SQUALENE AND CHOLESTEROL SYNTHESIS: 5, 5
- BIOTIN METABOLISM: 5, 2
- HYALURONAN METABOLISM: 5, 9
- GLYCOSYLPHOSPHATIDYLINOSITOL-ANCHOR BIOSYNTHESIS: 5, 5
- ROS DETOXIFICATION: 5, 3
- INTRACELLULAR SOURCE/SINK: 5, 0
- OXIDATIVE PHOSPHORYLATION: 4, 43
- VITAMIN A METABOLISM: 4, 4
- VITAMIN B2 METABOLISM: 4, 4
- R GROUP SYNTHESIS: 4, 0
- PROTEIN MODIFICATION: 3, 199
- BUTANOATE METABOLISM: 3, 7
- NUCLEOTIDE SALVAGE PATHWAY: 3, 2
- TAURINE AND HYPOTAURINE METABOLISM: 3, 4
- CARNITINE SHUTTLE: 3, 2
- D-ALANINE METABOLISM: 3, 3
- CYTOCHROME METABOLISM: 3, 9
- PENTOSE AND GLUCURONATE INTERCONVERSIONS: 2, 2
- GLYCAN AND GLYCOSAMINOGLYCAN METABOLISM: 2, 4
- THIAMINE METABOLISM: 2, 1
- ASCORBATE AND ALDARATE METABOLISM: 2, 3
- ANDROGEN AND ESTROGEN SYNTHESIS AND METABOLISM: 2, 7
- SELENOAMINO ACID METABOLISM: 2, 1
- INTRACELLULAR DEMAND: 2, 0
- METHIONINE METABOLISM: 1, 3
- AMINO ACID DERIVATIVE: 1, 3
- CYSTEINE METABOLISM: 1, 1
- PROTEIN DEGRADATION: 1, 0
- FATTY ACID OXIDATION: 1, 3